Thiamine metabolism - Methylomonas sp. UP202
KEGG pathway meup00730
Organism: Methylomonas sp. UP202 (Prokaryotes > Bacteria > other Gammaproteobacteria > Methylomonas)
Genes are placed on KEGG's reference pathway by orthology. The organism may not use every step.
Only part of this genome's gene assignments is listed here.
Class: Metabolism > Metabolism of cofactors and vitamins

Thiamine biosynthesis, prokaryotes, AIR (+ DXP/glycine) => TMP/TPP (module M00895, partly present)
1. Sulfur-carrier protein => Adenylyl-[sulfur-carrier protein]. Reaction R07459.
2. Adenylyl-[sulfur-carrier protein] => Thiocarboxy-[sulfur-carrier protein]. Reaction R07461.
3. New starting compound: Glycine => Iminoglycine. Glycine + Oxygen <=> Iminoglycine + Hydrogen peroxide (R07463, EC 1.4.3.19). Catalysed by glycine oxidase: thiO (QC632_21670).
4. 1-Deoxy-D-xylulose 5-phosphate + Iminoglycine + Thiocarboxy-[sulfur-carrier protein] => 2-[(2R,5Z)-2-Carboxy-4-methylthiazol-5(2H)-ylidene]ethyl phosphate. 1-Deoxy-D-xylulose 5-phosphate + Iminoglycine + Thiocarboxy-[sulfur-carrier protein] <=> 2-[(2R,5Z)-2-Carboxy-4-methylthiazol-5(2H)-ylidene]ethyl phosphate + Sulfur-carrier protein + 2 H2O (R10247, EC 2.8.1.10). Catalysed by thiazole synthase: thiS (QC632_01145).
5. 2-[(2R,5Z)-2-Carboxy-4-methylthiazol-5(2H)-ylidene]ethyl phosphate => 2-(2-Carboxy-4-methylthiazol-5-yl)ethyl phosphate. Reaction R09977.
6. New starting compound: Aminoimidazole ribotide => 4-Amino-2-methyl-5-(phosphooxymethyl)pyrimidine. Aminoimidazole ribotide + S-Adenosyl-L-methionine <=> 4-Amino-2-methyl-5-(phosphooxymethyl)pyrimidine + 5'-Deoxyadenosine + L-Methionine + Formate + CO (R03472, EC 4.1.99.17). Catalysed by phosphomethylpyrimidine synthase: thiC (QC632_22115).
7. 4-Amino-2-methyl-5-(phosphooxymethyl)pyrimidine => 4-Amino-5-hydroxymethyl-2-methylpyrimidine diphosphate. ATP + 4-Amino-2-methyl-5-(phosphooxymethyl)pyrimidine <=> ADP + 4-Amino-5-hydroxymethyl-2-methylpyrimidine diphosphate (R04509, EC 2.7.4.7). Catalysed by hydroxymethylpyrimidine/phosphomethylpyrimidine kinase: QC632_09255.
8. 4-Amino-5-hydroxymethyl-2-methylpyrimidine diphosphate + 2-(2-Carboxy-4-methylthiazol-5-yl)ethyl phosphate => Thiamin monophosphate. 4-Amino-5-hydroxymethyl-2-methylpyrimidine diphosphate + 2-(2-Carboxy-4-methylthiazol-5-yl)ethyl phosphate <=> Thiamin monophosphate + Diphosphate + CO2 (R10712, EC 2.5.1.3). Catalysed by thiamine-phosphate pyrophosphorylase: thiE (QC632_09250).
9. Thiamin monophosphate => Thiamin diphosphate. ATP + Thiamin monophosphate <=> ADP + Thiamin diphosphate (R00617, EC 2.7.4.16). Catalysed by thiamine-monophosphate kinase: thiL (QC632_06570).

Thiamine salvage pathway, HMP/HET => TMP (module M00899, partly present)
1. 5-(2-Hydroxyethyl)-4-methylthiazole => 4-Methyl-5-(2-phosphooxyethyl)thiazole. Reaction R04448.
2. New starting compound: 4-Amino-5-hydroxymethyl-2-methylpyrimidine => 4-Amino-2-methyl-5-(phosphooxymethyl)pyrimidine. ATP + 4-Amino-5-hydroxymethyl-2-methylpyrimidine <=> ADP + 4-Amino-2-methyl-5-(phosphooxymethyl)pyrimidine (R03471, EC 2.7.1.49). Catalysed by hydroxymethylpyrimidine/phosphomethylpyrimidine kinase: QC632_09255.
3. 4-Amino-2-methyl-5-(phosphooxymethyl)pyrimidine => 4-Amino-5-hydroxymethyl-2-methylpyrimidine diphosphate. Reaction R04509 (QC632_09255), as in step 7 of module M00895.
4. 4-Amino-5-hydroxymethyl-2-methylpyrimidine diphosphate + 4-Methyl-5-(2-phosphooxyethyl)thiazole => Thiamin monophosphate. 4-Amino-5-hydroxymethyl-2-methylpyrimidine diphosphate + 4-Methyl-5-(2-phosphooxyethyl)thiazole <=> Diphosphate + Thiamin monophosphate (R03223, EC 2.5.1.3). Catalysed by thiamine-phosphate pyrophosphorylase: thiE.

Further reactions
  Thiamin monophosphate => Thiamine. Thiamin monophosphate + H2O <=> Thiamine + Orthophosphate (R02135, EC 3.1.3.1, 3.1.3.100). Catalysed by alkaline phosphatase: QC632_19340; ribosome biogenesis GTPase / thiamine phosphate phosphatase: rsgA (QC632_22250).
  Thiamin diphosphate => Thiamin monophosphate. Thiamin diphosphate + H2O <=> Thiamin monophosphate + Orthophosphate (R00615, EC 3.6.1.-). Catalysed by ribosome biogenesis GTPase / thiamine phosphate phosphatase: rsgA.
  Thiamin diphosphate => Thiamin triphosphate. Thiamin diphosphate + ADP <=> Thiamin triphosphate + AMP (R11319, EC 2.7.4.3). Catalysed by adenylate kinase: adk (QC632_02645).
  D-Glyceraldehyde 3-phosphate + Pyruvate => 1-Deoxy-D-xylulose 5-phosphate. Pyruvate + D-Glyceraldehyde 3-phosphate <=> 1-Deoxy-D-xylulose 5-phosphate + CO2 (R05636, EC 2.2.1.7). Catalysed by 1-deoxy-D-xylulose-5-phosphate synthase: dxs (QC632_07145), dxs (QC632_07200).
  [Enzyme]-cysteine + L-Cysteine => [Enzyme]-S-sulfanylcysteine. [Enzyme]-cysteine + L-Cysteine <=> [Enzyme]-S-sulfanylcysteine + L-Alanine (R07460, EC 2.8.1.7). Catalysed by cysteine desulfurase: QC632_19240, nifS (QC632_20630).
